# Starch and sucrose metabolism - Pseudomonas aeruginosa M18
KEGG pathway paf00500
Organism: Pseudomonas aeruginosa M18 (Prokaryotes > Bacteria > other Gammaproteobacteria > Pseudomonas)
The steps and any description are KEGG's general ones. This genome's genes are matched to them by orthology.
Class: Metabolism > Carbohydrate metabolism

Trehalose biosynthesis, D-glucose-1P => trehalose (module M00565, partly present):
Step 1: D-Glucose 1-phosphate => ADP-glucose. Reaction R00948. No gene is listed for this step.
Step 2: ADP-glucose => Amylose. ADP-glucose + Amylose <=> ADP + Amylose (R02421, EC 2.4.1.21). Catalysed by starch synthase: glgA (PAM18_2873).
Step 3: Amylose <=> Starch (R02110, EC 2.4.1.18). Catalysed by 1,4-alpha-glucan branching enzyme: glgB (PAM18_2885).
Step 4: Starch => Maltodextrin. Starch + n H2O <=> (n+1) Maltodextrin (R11261, EC 3.2.1.68). Catalysed by isoamylase: PAM18_2878.
Step 5: Maltodextrin <=> 1-alpha-D-[(1->4)-alpha-D-Glucosyl](n-1)-alpha-D-glucopyranoside (R01824, EC 5.4.99.15). Catalysed by (1->4)-alpha-D-glucan 1-alpha-D-glucosylmutase: PAM18_2876.
Step 6: 1-alpha-D-[(1->4)-alpha-D-Glucosyl](n-1)-alpha-D-glucopyranoside => alpha,alpha-Trehalose. 1-alpha-D-[(1->4)-alpha-D-Glucosyl](n-1)-alpha-D-glucopyranoside + H2O <=> alpha,alpha-Trehalose + Maltodextrin (R11256, EC 3.2.1.141). Catalysed by maltooligosyltrehalose trehalohydrolase: PAM18_2874.

Glycogen degradation, glycogen => glucose-6P (module M00855, partly present):
Step 1: Starch => D-Glucose 1-phosphate. Starch + Orthophosphate <=> Amylose + D-Glucose 1-phosphate (R02111, EC 2.4.1.1). Catalysed by glycogen phosphorylase: glgP (PAM18_2895); 4-alpha-glucanotransferase: PAM18_2875.
Step 2: D-Glucose 1-phosphate <=> D-Glucose 6-phosphate (R08639, EC 5.4.2.2). Catalysed by phosphomannomutase / phosphoglucomutase: algC (PAM18_5442).

Further reactions:
- D-Glucose 1-phosphate => UDP-glucose. UTP + D-Glucose 1-phosphate <=> Diphosphate + UDP-glucose (R00289, EC 2.7.7.9). Catalysed by UTP--glucose-1-phosphate uridylyltransferase: galU (PAM18_3021).
- D-Glucose => D-Glucose 6-phosphate. ATP + D-Glucose <=> ADP + D-Glucose 6-phosphate (R00299, EC 2.7.1.2). Catalysed by glucokinase: glk (PAM18_1779).
- alpha,alpha-Trehalose => D-Glucose. alpha,alpha-Trehalose + H2O <=> 2 D-Glucose (R00010, EC 3.2.1.28). Catalysed by alpha,alpha-trehalase: treA (PAM18_2626).
- D-Glucose 6-phosphate <=> D-Fructose 6-phosphate (R00771, EC 5.3.1.9). Catalysed by glucose-6-phosphate isomerase: pgi (PAM18_4840).
- alpha-Maltose 1-phosphate => Amylose. alpha-Maltose 1-phosphate + Amylose(n) <=> Orthophosphate + Amylose(n+2) (R09994, EC 2.4.99.16). Catalysed by starch synthase (maltosyl-transferring): PAM18_2887.
- Cellobiose => D-Glucose. Cellobiose + H2O <=> 2 D-Glucose (R00306, EC 3.2.1.21). Catalysed by beta-glucosidase: bglX (PAM18_3320).
- Cellodextrin => Cellobiose + D-Glucose. Cellodextrin + (n-2) H2O <=> (n-2) D-Glucose + Cellobiose (R02887, EC 3.2.1.21). Catalysed by beta-glucosidase: bglX.
- Starch <=> Dextrin + Maltose (R02112, EC 3.2.1.1). Catalysed by maltose alpha-D-glucosyltransferase / alpha-amylase: PAM18_2886.
- Maltose <=> alpha,alpha-Trehalose (R01557, EC 5.4.99.16). Catalysed by maltose alpha-D-glucosyltransferase / alpha-amylase: PAM18_2886.
- Maltose => D-Glucose + Amylose. Amylose + n D-Glucose <=> n Maltose (R05196, EC 2.4.1.25). Catalysed by 4-alpha-glucanotransferase: PAM18_2875.
- Maltodextrin => Maltose. Maltodextrin + H2O <=> Maltose (R11262, EC 3.2.1.1). Catalysed by maltose alpha-D-glucosyltransferase / alpha-amylase: PAM18_2886.
- D-Fructose => D-Fructose 6-phosphate. ATP + D-Fructose <=> ADP + D-Fructose 6-phosphate (R00760, EC 2.7.1.4). Catalysed by fructokinase: mtlZ (PAM18_2697).
- beta-D-Glucoside => D-Glucose. beta-D-Glucoside + H2O <=> D-Glucose + ROH (R03527, EC 3.2.1.21). Catalysed by beta-glucosidase: bglX.
